L-rhamnose degradation I in an organism or community that the file does not name
Subsystem of output_orthofinder_from_HS (PaulineGHG/aucomana), a genome-scale metabolic model of an organism or community that the file does not name. It holds 4 reactions and 4 genes.

1. rhamnulokinase
   L-rhamnulofuranose + ATP → H+ + L-rhamnulose 1-phosphate + ADP  (cytosol)
   Genes: EC042_4277

2. rhamnulose-1-phosphate aldolase
   L-rhamnulose 1-phosphate ⇌ (S)-lactaldehyde + glycerone phosphate  (cytosol)
   Genes: EC042_4275

3. L-rhamnose 1-epimerase
   α-L-rhamnopyranose → β-L-rhamnopyranose  (cytosol)
   Genes: EC042_4274

4. L-rhamnose isomerase
   β-L-rhamnopyranose ⇌ keto-L-rhamnulose  (cytosol)
   Genes: EC042_4276